# Cardiolipin Biosynthesis CL(20:4(5Z,8Z,11Z,14Z)/18:4(6Z,9Z,12Z,15Z)/20:4(5Z,8Z,11Z,14Z)/20:5(5Z,8Z,11Z,14Z,17Z)) (SMP0707678)

Organism: Rattus norvegicus
Category: Metabolite Pathway / Metabolic

## Summary
Cardiolipin (CL) is an important component of the inner mitochondrial membrane where it constitutes about 20% of the total lipid composition. It is essential for the optimal function of numerous enzymes that are involved in mitochondrial energy metabolism (Wikipedia). Cardiolipin biosynthesis occurs mainly in the mitochondria, but there also exists an alternative synthesis route for CDP-diacylglycerol that takes place in the endoplasmic reticulum. This second route may supplement this pathway. All membrane-localized enzymes are coloured dark green in the image. First, dihydroxyacetone phosphate (or glycerone phosphate) from glycolysis is used by the cytosolic enzyme glycerol-3-phosphate dehydrogenase [NAD(+)] to synthesize sn-glycerol 3-phosphate. Second, the mitochondrial outer membrane enzyme glycerol-3-phosphate acyltransferase esterifies an acyl-group to the sn-1 position of sn-glycerol 3-phosphate to form 1-acyl-sn-glycerol 3-phosphate (lysophosphatidic acid or LPA). Third, the enzyme 1-acyl-sn-glycerol-3-phosphate acyltransferase converts LPA into phosphatidic acid (PA or 1,2-diacyl-sn-glycerol 3-phosphate) by esterifying an acyl-group to the sn-2 position of the glycerol backbone. PA is then transferred to the inner mitochondrial membrane to continue cardiolipin synthesis. Fourth, magnesium-dependent phosphatidate cytidylyltransferase catalyzes the conversion of PA into CDP-diacylglycerol. Fifth, CDP-diacylglycerol--glycerol-3-phosphate 3-phosphatidyltransferase synthesizes phosphatidylglycerophosphate (PGP). Sixth, phosphatidylglycerophosphatase and protein-tyrosine phosphatase dephosphorylates PGP to form phosphatidylglycerol (PG). Last, cardiolipin synthase catalyzes the synthesis of cardiolipin by transferring a phosphatidyl group from a second CDP-diacylglycerol to PG. It requires a divalent metal cation cofactor.

## References
PMID 15057822, PMID 22673903, PMID 15489334, PMID 15632090